Cardiolipin Biosynthesis CL(16:1(9Z)/20:4(5Z,8Z,11Z,14Z)/20:4(5Z,8Z,11Z,14Z)/16:1(9Z)) (SMP0093257, PW094278)

Organism: Rattus norvegicus
Category: Metabolic

Summary:
Cardiolipin (CL) is an important component of the inner mitochondrial membrane where it constitutes about 20% of the total lipid composition. It is essential for the optimal function of numerous enzymes that are involved in mitochondrial energy metabolism (Wikipedia). Cardiolipin biosynthesis occurs mainly in the mitochondria, but there also exists an alternative synthesis route for CDP-diacylglycerol that takes place in the endoplasmic reticulum. This second route may supplement this pathway. All membrane-localized enzymes are coloured dark green in the image. First, dihydroxyacetone phosphate (or glycerone phosphate) from glycolysis is used by the cytosolic enzyme glycerol-3-phosphate dehydrogenase [NAD(+)] to synthesize sn-glycerol 3-phosphate. Second, the mitochondrial outer membrane enzyme glycerol-3-phosphate acyltransferase esterifies an acyl-group to the sn-1 position of sn-glycerol 3-phosphate to form 1-acyl-sn-glycerol 3-phosphate (lysophosphatidic acid or LPA). Third, the enzyme 1-acyl-sn-glycerol-3-phosphate acyltransferase converts LPA into phosphatidic acid (PA or 1,2-diacyl-sn-glycerol 3-phosphate) by esterifying an acyl-group to the sn-2 position of the glycerol backbone. PA is then transferred to the inner mitochondrial membrane to continue cardiolipin synthesis. Fourth, magnesium-dependent phosphatidate cytidylyltransferase catalyzes the conversion of PA into CDP-diacylglycerol. Fifth, CDP-diacylglycerol--glycerol-3-phosphate 3-phosphatidyltransferase synthesizes phosphatidylglycerophosphate (PGP). Sixth, phosphatidylglycerophosphatase and protein-tyrosine phosphatase dephosphorylates PGP to form phosphatidylglycerol (PG). Last, cardiolipin synthase catalyzes the synthesis of cardiolipin by transferring a phosphatidyl group from a second CDP-diacylglycerol to PG. It requires a divalent metal cation cofactor.

Proteins:
Phosphatidate cytidylyltransferase (Cds2, G3V8W2); Phosphatidylglycerophosphatase and protein-tyrosine phosphatase 1 (Ptpmt1, G3V7B6); CDP-diacylglycerol--glycerol-3-phosphate 3-phosphatidyltransferase (Pgs1, D4A5W8); Cardiolipin synthase (CMP-forming) (Crls1, Q5U2V5); Glycerol-3-phosphate dehydrogenase [NAD(+)] (Gpd1l, D3ZAP9); Glycerol-3-phosphate acyltransferase 2, mitochondrial (Gpat2, D3ZI76); 1-acylglycerol-3-phosphate O-acyltransferase 1

Metabolites:
Arachidonyl-CoA; CDP-DG(16:1(9Z)/20:4(5Z,8Z,11Z,14Z)); CDP-DG(20:4(5Z,8Z,11Z,14Z)/16:1(9Z)); CL(16:1(9Z)/20:4(5Z,8Z,11Z,14Z)/20:4(5Z,8Z,11Z,14Z)/16:1(9Z)); Coenzyme A; Cytidine monophosphate; Cytidine triphosphate; Dihydroxyacetone phosphate; Glycerol 3-phosphate; Hydrogen Ion; LPA(16:1(9Z)/0:0); NAD; NADH; PA(16:1(9Z)/20:4(5Z,8Z,11Z,14Z)); PG(16:1(9Z)/20:4(5Z,8Z,11Z,14Z)); PGP(16:1(9Z)/20:4(5Z,8Z,11Z,14Z)); Palmitoleyl-CoA; Phosphate; Pyrophosphate; Water

Reactions:
1. NADH + Dihydroxyacetone phosphate + Hydrogen Ion => NAD + Glycerol 3-phosphate; catalysed by Glycerol-3-phosphate dehydrogenase [NAD(+)], cytoplasmic (Gpd1l)
2. Palmitoleyl-CoA + Glycerol 3-phosphate => Coenzyme A + LPA(16:1(9Z)/0:0); catalysed by Glycerol-3-phosphate acyltransferase 2, mitochondrial (Gpat2)
3. LPA(16:1(9Z)/0:0) + Arachidonyl-CoA => Coenzyme A + PA(16:1(9Z)/20:4(5Z,8Z,11Z,14Z)); catalysed by 1-acylglycerol-3-phosphate O-acyltransferase 1
4. Transport: PA(16:1(9Z)/20:4(5Z,8Z,11Z,14Z)) [Mitochondrial Outer Membrane] => PA(16:1(9Z)/20:4(5Z,8Z,11Z,14Z)) [Mitochondrial Inner Membrane]
5. Cytidine triphosphate + PA(16:1(9Z)/20:4(5Z,8Z,11Z,14Z)) => Pyrophosphate + CDP-DG(16:1(9Z)/20:4(5Z,8Z,11Z,14Z)); catalysed by Phosphatidate cytidylyltransferase (Cds2); EC 2.7.7.41
6. CDP-DG(16:1(9Z)/20:4(5Z,8Z,11Z,14Z)) + Glycerol 3-phosphate => Cytidine monophosphate + PGP(16:1(9Z)/20:4(5Z,8Z,11Z,14Z)); catalysed by CDP-diacylglycerol--glycerol-3-phosphate 3-phosphatidyltransferase (Pgs1); EC 2.7.8.5
7. Water + PGP(16:1(9Z)/20:4(5Z,8Z,11Z,14Z)) => Phosphate + PG(16:1(9Z)/20:4(5Z,8Z,11Z,14Z)); catalysed by Phosphatidylglycerophosphatase and protein-tyrosine phosphatase 1 (Ptpmt1)
8. PG(16:1(9Z)/20:4(5Z,8Z,11Z,14Z)) + CDP-DG(20:4(5Z,8Z,11Z,14Z)/16:1(9Z)) => Cytidine monophosphate + CL(16:1(9Z)/20:4(5Z,8Z,11Z,14Z)/20:4(5Z,8Z,11Z,14Z)/16:1(9Z)); catalysed by Cardiolipin synthase (CMP-forming) (Crls1)

Linked pathways:
Glycolysis via Dihydroxyacetone phosphate